N-Glycan biosynthesis in Brachybacterium faecium (strain ATCC 43885 / DSM 4810 / NCIB 9860)
Subsystem of Path2Models BMID000000140708, a genome-scale metabolic model of Brachybacterium faecium (strain ATCC 43885 / DSM 4810 / NCIB 9860). It holds 1 reaction and 1 gene.
The model assigns no subsystems; reactions are grouped by the KEGG pathway of their KEGG reaction, so a group may be only a fragment of its pathway. Arrows are two-way because the pipeline did not curate directions.

1. GDPmannose:dolichyl-phosphate O-beta-D-mannosyltransferase, EC 2.4.1.83
   H(+) + GDP-alpha-D-mannose + Dolichyl phosphate <-> Dolichyl phosphate D-mannose + GDP(2-)  (intracellular)
   Genes: Bfae_15970